One subsystem of AGORA 1.03 Propionibacterium avidum 44067, a genome-scale metabolic model of Propionibacterium avidum 44067: 16 reactions and 17 genes.

1. ATP phosphoribosyltransferase, EC 2.4.2.17
   ATP + 5-Phospho-alpha-D-ribose 1-diphosphate -> Diphosphate + 1-(5-Phosphoribosyl)-ATP  (cytosol)
   Genes: 1170318.3.peg.1068 or 1170318.3.peg.824

2. phosphoribosyl-ATP pyrophosphatase, EC 3.6.1.31
   H2O + 1-(5-Phosphoribosyl)-ATP -> H+ + Diphosphate + 1-(5-Phosphoribosyl)-AMP  (cytosol)
   Genes: g.30858.CDS.1856 and g.30858.CDS.982

3. phosphoribosyl-AMP cyclohydrolase, EC 3.5.4.19
   H2O + 1-(5-Phosphoribosyl)-AMP -> 1-(5-Phosphoribosyl)-5-[(5-phosphoribosylamino)methylideneamino]imidazole-4-carboxamide  (cytosol)
   Genes: g.30858.CDS.982 and g.30858.CDS.1856

4. 1-(5-phosphoribosyl)-5-[(5-phosphoribosylamino)methylideneamino)imidazole-4-carboxamide isomerase, EC 5.3.1.16
   1-(5-Phosphoribosyl)-5-[(5-phosphoribosylamino)methylideneamino]imidazole-4-carboxamide <-> 5-[(5-phospho-1-deoxyribulos-1-ylamino)methylideneamino]-1-(5-phosphoribosyl)imidazole-4-carboxamide  (cytosol)
   Genes: g.30858.CDS.1150

5. Imidazole-glycerol-3-phosphate synthase, EC 2.4.2.-, 4.1.3.-, 4.3.2.
   L-glutamine + 5-[(5-phospho-1-deoxyribulos-1-ylamino)methylideneamino]-1-(5-phosphoribosyl)imidazole-4-carboxamide -> 5-Amino-1-(5-Phospho-D-ribosyl)imidazole-4-carboxamide + D-erythro-1-(Imidazol-4-yl)glycerol 3-phosphate + L-glutamate(1-) + H+  (cytosol)
   Genes: 1170318.3.peg.1069

6. imidazoleglycerol-phosphate dehydratase, EC 4.2.1.19
   D-erythro-1-(Imidazol-4-yl)glycerol 3-phosphate -> H2O + 3-(Imidazol-4-yl)-2-oxopropyl phosphate  (cytosol)
   Genes: 1170318.3.peg.1070

7. Histidinol-phosphate aminotransferase (EC 2.6.1.9)
   2-Oxoglutarate + L-Histidinol phosphate <-> L-glutamate(1-) + 3-(Imidazol-4-yl)-2-oxopropyl phosphate  (cytosol)
   Genes: 1170318.3.peg.1071

8. histidinol-phosphatase, EC 3.1.3.15
   H2O + L-Histidinol phosphate -> L-Histidinol + phosphate  (cytosol)
   Genes: 1170318.3.peg.945

9. histidinol dehydrogenase, EC 1.1.1.23
   H2O + L-Histidinol + 2 NAD+ -> 3 H+ + L-histidine + 2 NADH  (cytosol)
   Genes: 1170318.3.peg.1072 or 1170318.3.peg.823

10. Histidase
   L-histidine -> Ammonium + Urocanate  (cytosol)
   Genes: g.30858.CDS.735

11. Urocanase, EC 4.2.1.49
   H2O + Urocanate -> 4-Imidazolone-5-propanoate  (cytosol)
   Genes: g.30858.CDS.367

12. Imidazolonepropionase, EC 3.5.2, 3.5.2.7
   4-Imidazolone-5-propanoate + H2O -> N-Formimidoyl-L-glutamate + H+  (cytosol)
   Genes: g.30858.CDS.614

13. formimidoylglutamase, EC 3.5.3.8
   N-Formimidoyl-L-glutamate + H2O + H+ -> Formamide + L-glutamate(1-)  (cytosol)
   Genes: g.30858.CDS.279

14. N-Formimino-L-glutamate iminohydrolase
   N-Formimidoyl-L-glutamate + H2O + H+ <-> N-Formyl-L-glutamate + Ammonium  (cytosol)
   Genes: g.30858.CDS.651

15. L-histidinol:NAD+ oxidoreductase
   L-Histidinol + NAD+ <-> H+ + L-Histidinal + NADH  (cytosol)
   Genes: g.30858.CDS.1068 or g.30858.CDS.1068

16. L-histidinal:NAD+ oxidoreductase
   H2O + L-Histidinal + NAD+ -> 2 H+ + L-histidine + NADH  (cytosol)
   Genes: g.30858.CDS.1068 or g.30858.CDS.1068

Subsystem: Histidine metabolism